Phosphatidylinositol phosphate metabolism in Homo sapiens
Subsystem of Th2_Cell_SpecificModel (HelikarLab/COMO), a genome-scale metabolic model of Homo sapiens. It holds 8 reactions and 6 genes.

- H2O + Phosphatidylinositol 4,5-Bisphosphate <-> 1-Phosphatidyl-1D-Myo-Inositol 5-Phosphate + Orthophosphate in the nucleus. Phosphatidylinositol-3,4-Bisphosphate 4-Phosphatase (EC 3.1.3.66), no gene assigned.
- H2O + 1-Phosphatidyl-1D-Myo-Inositol 5-Phosphate <-> 1-Phosphatidyl-1D-Myo-Inositol + Orthophosphate in the nucleus. Phosphatidylinositol-3,4,5-Trisphosphate 3-Phosphatase (EC 3.1.3.67), no gene assigned.
- H2O + 1-Phosphatidyl-1D-Myo-Inositol 4-Phosphate <-> 1-Phosphatidyl-1D-Myo-Inositol + Orthophosphate in the nucleus. Phosphatidylinositol-3,4-Bisphosphate 4-Phosphatase (EC 3.1.3.66), no gene assigned.
- ATP + 1-Phosphatidyl-1D-Myo-Inositol 5-Phosphate -> ADP + H+ + 1-Phosphatidyl-1D-Myo-Inositol 3,5-Bisphosphate in the nucleus. Phosphatidylinositol 3-Kinase (EC 2.7.1.137), encoded by PIK3C2A or PIK3C2B or PIK3C2G.
- ATP + 1-Phosphatidyl-1D-Myo-Inositol 3-Phosphate -> ADP + H+ + 1-Phosphatidyl-1D-Myo-Inositol 3,5-Bisphosphate in the nucleus. 1-Phosphatidylinositol-4-Phosphate 5-Kinase (EC 2.7.1.68), no gene assigned.
- H2O + 1-Phosphatidyl-1D-Myo-Inositol 3-Phosphate <-> 1-Phosphatidyl-1D-Myo-Inositol + Orthophosphate in the cytoplasm. RE3270C, no gene assigned. IT - fixed proton
- H2O + Phosphatidylinositol 4,5-Bisphosphate <-> 1-Phosphatidyl-1D-Myo-Inositol 5-Phosphate + Orthophosphate in the mitochondrion. Phosphatidylinositol-3,4-Bisphosphate 4-Phosphatase (EC 3.1.3.66), encoded by OXSM.
- 1-Phosphatidyl-1D-Myo-Inositol 5-Phosphate + ATP -> ADP + H+ + Phosphatidylinositol 4,5-Bisphosphate in the mitochondrion. 1-Phosphatidylinositol 4-Kinase (EC 2.7.1.67), encoded by PI4KA or PI4KB.